One subsystem of KBase model GCF_000297055.2, a genome-scale metabolic model of Sulfuricella denitrificans skB26: 7 reactions and 4 genes.
The model file names no subsystems; reactions are grouped by the subsystem or pathway that their identifiers have in BiGG, VMH, KEGG or MetaCyc, so a group may be only a fragment of its pathway.

1. Undecaprenyl-diphosphate phosphohydrolase, EC 3.6.1.27
   H2O + Bactoprenyl diphosphate → Phosphate + 2 H+ + Undecaprenylphosphate  (cytosol)
   Genes: SCD_RS14455
   KEGG R05627

2. UDPMurAc(oyl-L-Ala-D-gamma-Glu-L-Lys-D-Ala-D-Ala):undecaprenyl-phosphate phospho-N-acetylmuramoyl-pentapeptide-transferase, EC 2.7.8.13
   Undecaprenylphosphate + UDPMurAc(oyl-L-Ala-D-gamma-Glu-L-Lys-D-Ala-D-Ala) ⇌ UMP + MurAc(oyl-L-Ala-D-gamma-Glu-L-Lys-D-Ala-D-Ala)-diphospho- undecaprenol  (cytosol)
   Genes: SCD_RS12300
   KEGG R05629

3. UDP-N-acetylmuramoyl-L-alanyl-gamma-D-glutamyl-meso-2,6-diaminopimeloyl-D-alanyl-D-alanine:undecaprenyl-phosphate phospho-N-acetylmuramoyl-pentapeptide-transferase, EC 2.7.8.13
   Undecaprenylphosphate + UDP-N-acetylmuramoyl-L-alanyl-D-glutamyl-6-carboxy-L-lysyl-D-alanyl- D-alanine ⇌ UMP + Undecaprenyl-diphospho-N-acetylmuramoyl-L-alanyl-D-glutamyl-meso-2-6-diaminopimeloyl-D-alanyl-D-alanine  (cytosol)
   Genes: SCD_RS12300
   KEGG R05630

4. UDP-N-acetyl-D-glucosamine:undecaprenyl-diphospho-N-acetylmuramoyl-L-alanyl-gamma-D-glutamyl-meso-2,6-diaminopimeloyl-D-alanyl-D-alanine 4-beta-N-acetylglucosaminlytransferase, EC 2.4.1.227
   UDP-N-acetylglucosamine + Undecaprenyl-diphospho-N-acetylmuramoyl-L-alanyl-D-glutamyl-meso-2-6-diaminopimeloyl-D-alanyl-D-alanine ⇌ UDP + Undecaprenyl-diphospho-N-acetylmuramoyl--N-acetylglucosamine-L-ala-D-glu-meso-2-6-diaminopimeloyl-D-ala-D-ala  (cytosol)
   Genes: SCD_RS12285
   KEGG R05032

5. Undecaprenyl-diphospho-N-acetylmuramoyl-(N-acetylglucosamine)-, EC 6.3.1.2
   ATP + NH3 + Undecaprenyl-diphospho-N-acetylmuramoyl--N-acetylglucosamine-L-ala-D-glu-meso-2-6-diaminopimeloyl-D-ala-D-ala → ADP + Phosphate + H+ + Undecaprenyl-diphospho-N-acetylmuramoyl-(N-acetylglucosamine)-L-alanyl-D-glutaminyl-meso-2,6-diaminopimeloyl-D-alanyl-D-alanine  (cytosol)
   Genes: SCD_RS00960

6. UDP-N-acetyl-D-glucosamine:N-acetyl-alpha-D-muramyl(oyl-L-Ala-gamma-D-Glu-L-Lys-D-Ala-D-Ala)-diphosphoundecaprenol 4-beta-N-acetylglucosaminlytransferase, EC 2.4.1.227
   UDP-N-acetylglucosamine + MurAc(oyl-L-Ala-D-gamma-Glu-L-Lys-D-Ala-D-Ala)-diphospho- undecaprenol ⇌ UDP + Undecaprenyl-diphospho-N-acetylmuramoyl-(N-acetylglucosamine)-L-alanyl-gamma-D-glutamyl-L-lysyl-D-alanyl-D-alanine  (cytosol)
   Genes: SCD_RS12285
   KEGG R05662

7. Undecaprenyl-diphospho-N-acetylmuramoyl-(N-acetylglucosamine)-L-alanyl-gamma-D-glutamyl-L-lysyl-D-alanyl-D-alanine:ammonia ligase (ADP-forming), EC 6.3.5.-
   ATP + NH3 + Undecaprenyl-diphospho-N-acetylmuramoyl-(N-acetylglucosamine)-L-alanyl-gamma-D-glutamyl-L-lysyl-D-alanyl-D-alanine → ADP + Phosphate + H+ + Undecaprenyl-diphospho-N-acetylmuramoyl-(N-acetylglucosamine)-L-alanyl-D-isoglutaminyl-L-lysyl-D-alanyl-D-alanine  (cytosol)
   Genes: SCD_RS00960
   KEGG R05030

Subsystem: Peptidoglycan biosynthesis